One subsystem of Lactobacillus plantarum strain Nizo2806 (Tjmoutinho/Lactobacillus), a genome-scale metabolic model of Lactiplantibacillus plantarum: 9 reactions and 12 genes.
The model file names no subsystems; reactions are grouped by the subsystem or pathway that their identifiers have in BiGG, VMH, KEGG or MetaCyc, so a group may be only a fragment of its pathway.

reaction | equation | compartment | EC | gene rule | PMID
D-sorbitol-6-phosphate:NAD 2-oxidoreductase | NAD + Sorbitol 6-phosphate <-> NADH + H+ + D-fructose-6-phosphate | cytosol | 1.1.1.140 | 1590_._218_._peg_._3134 or 1590_._218_._peg_._3134 | -
ATP:6-deoxy-L-galactose 1-phosphotransferase | ATP + L-Fucose <-> ADP + H+ + L-Fucose 1-phosphate | cytosol | 2.7.1.52 | 1590_._218_._peg_._689 | -
ATP:D-fructose 1-phosphotransferase | ATP + D-Fructose <-> ADP + H+ + D-fructose-1-phosphate | cytosol | 2.7.1.3 | 1590_._218_._peg_._1790 | -
ATP:D-fructose-1-phosphate 6-phosphotransferase | ATP + D-fructose-1-phosphate <-> ADP + H+ + D-fructose-1,6-bisphosphate | cytosol | 2.7.1.56 | 1590_._218_._peg_._689 or 1590_._218_._peg_._2698 | -
D-Fructose 1-phosphate D-glyceraldehyde-3-phosphate-lyase | D-fructose-1-phosphate <-> Glycerone-phosphate + D-Glyceraldehyde | cytosol | 4.1.2.13 | 1590_._218_._peg_._2384 | -
L-Rhamnulose-1-phosphate lactaldehyde-lyase | L-Rhamnulose 1-phosphate <-> Glycerone-phosphate + L-Lactaldehyde | cytosol | 4.1.2.19 | 1590_._218_._peg_._1114 or (1590_._218_._peg_._1141 or 1590_._218_._peg_._2094) | -
ATP:D-glyceraldehyde 3-phosphotransferase | ATP + D-Glyceraldehyde <-> ADP + H+ + Glyceraldehyde3-phosphate | cytosol | 2.7.1.28 | 1590_._218_._peg_._792 | -
L-Rhamnose ketol-isomerase | L-Rhamnose <-> L-Rhamnulose | cytosol | 5.3.1.14 | (1590_._218_._peg_._1112 or 1590_._218_._peg_._1113) or (1590_._218_._peg_._1112 or 1590_._218_._peg_._1113) | -
ATP:L-rhamnulose 1-phosphotransferase | ATP + L-Rhamnulose <-> ADP + H+ + L-Rhamnulose 1-phosphate | cytosol | 2.7.1.5 | 1590_._218_._peg_._1110 | -

Subsystem: Fructose and mannose metabolism